Path2Models BMID000000141871: Linoleic acid metabolism
Organism: Xenorhabdus bovienii (strain SS-2004)
1 reaction and 2 genes.
The model assigns no subsystems; reactions are grouped by the KEGG pathway of their KEGG reaction, so a group may be only a fragment of its pathway. Arrows are two-way because the pipeline did not curate directions.

1. 12(13)-EpOME hydrolase (MNXR60367_i), EC 3.3.2.-
   H2O + (+)-vernolate <=> (9Z)-12,13-dihydroxyoctadeca-9-enoate  (intracellular)
   Genes: MetaCyc_GHLH_2120_MONOMER or MetaCyc_GHLH_2132_MONOMER
   KEGG R07121